A KEGG organism pathway
Organism: Arthrobacter sp. Helios (Prokaryotes > Bacteria > Actinomycetota > Arthrobacter)
Derived from the reference map by orthology, which does not show that the pathway is active here.
Only part of this genome's gene assignments is listed here.

Genes
flgK (ArtHe_17520): flagellar hook-associated protein 1 [K02396]
flgL (ArtHe_17515): flagellar hook-associated protein 3 FlgL [K02397]
fliD (ArtHe_17540): flagellar hook-associated protein 2 [K02407]
fliE (ArtHe_17570): flagellar hook-basal body complex protein FliE [K02408]
fliF (ArtHe_17575): flagellar M-ring protein FliF [K02409]
fliG (ArtHe_17580): flagellar motor switch protein FliG [K02410]
fliN (ArtHe_17640): flagellar motor switch protein FliN [K02417]
fliP (ArtHe_17650): flagellar biosynthesis protein FliP [K02419]
fliQ (ArtHe_17655): flagellar biosynthesis protein FliQ [K02420]
fliS (ArtHe_17545): flagellar secretion chaperone FliS [K02422]
ArtHe_17630: flagellar motor protein MotB [K02557]

The pathway described above: Flagellar assembly - Arthrobacter sp. Helios
KEGG pathway artl02040
Class: Cellular Processes > Cell motility
